One subsystem of AGORA2 Haemophilus influenzae 7P49H1, a genome-scale metabolic model of Haemophilus influenzae 7P49H1, version 2.01: 13 reactions and 16 genes.
Reactions are grouped by the subsystem they have in other AGORA2 strains.

- N-acetyl-L-glutamate(2-) + ATP -> N-acetyl-L-gamma-glutamyl phosphate(3-) + ADP in the cytoplasm. acetylglutamate kinase (EC 2.7.2.8), no gene assigned.
- N(2)-acetyl-L-ornithine + 2-Oxoglutarate <-> 2-acetamido-5-oxopentanoate + L-glutamate in the cytoplasm. acetylornithine transaminase (EC 2.6.1.11), no gene assigned.
- ATP + L-glutamate -> ADP + L-Glutamate 5-phosphate in the cytoplasm. glutamate 5-kinase (EC 2.7.2.11), encoded by 521005.3.191.peg.
- L-Glutamate 5-phosphate + H+ + NADPH <-> L-Glutamate 5-semialdehyde + NADP+ + phosphate in the cytoplasm. Glutamate-5-semialdehyde dehydrogenase, reversible (EC 1.2.1.41), encoded by 521005.3.1101.peg.
- S-Adenosyl-L-methionine + H+ -> S-Adenosylmethioninamine + CO2 in the cytoplasm. Adenosylmethionine Decarboxylase (EC 4.1.1.50), no gene assigned.
- Allophanate + H2O + 3 H+ -> 2 CO2 + 2 Ammonium in the cytoplasm. allophanate hydrolase (EC 3.5.1.54), encoded by CGSHI7P49H1_RS00940 and CGSHI7P49H1_RS00945.
- ATP + CO2 + Ammonium -> ADP + Carbamoyl phosphate + 2 H+ in the cytoplasm. Carbamate kinase, encoded by CGSHI7P49H1_RS00045.
- 2-Oxoglutarate + erythro-4-hydroxy-L-glutamate(1-) -> 4-hydroxy-2-oxoglutarate(2-) + L-glutamate in the cytoplasm. L-Erythro-4-Hydroxyglutamate:2-Oxoglutarate Aminotransferase (EC 2.6.1.1), encoded by CGSHI7P49H1_RS06200.
- 4-hydroxy-2-oxoglutarate(2-) <-> glyoxylate + Pyruvate in the cytoplasm. 2-dehydro-3-deoxy-phosphogluconate aldolase (EC 4.1.2.14), encoded by CGSHI7P49H1_RS02855 and CGSHI7P49H1_RS02855.
- 5-Methylthioadenosine + H2O -> 5-Methylthio-D-ribose + Adenine in the cytoplasm. methylthioadenosine nucleosidase (EC 3.2.2.16), encoded by CGSHI7P49H1_RS06370 and CGSHI7P49H1_RS06370.
- NADP+ + L-proline <-> 1-Pyrroline-5-carboxylate + 2 H+ + NADPH in the cytoplasm. L-ProlineNADP+ 5-oxidoreductase (EC 1.5.1.2), encoded by CGSHI7P49H1_RS05620.
- NAD+ + L-proline -> 1-Pyrroline-5-carboxylate + 2 H+ + NADH in the cytoplasm. L-ProlineNAD+ 5-Oxidoreductase (EC 1.5.1.2, 1.5.99.8), encoded by CGSHI7P49H1_RS05620.
- H2O + 2 H+ + Urea -> CO2 + 2 Ammonium in the cytoplasm. urease (EC 3.5.1.5), encoded by (CGSHI7P49H1_RS04495 and CGSHI7P49H1_RS04485 and CGSHI7P49H1_RS04490) or (CGSHI7P49H1_RS04505 and CGSHI7P49H1_RS04515 and CGSHI7P49H1_RS04500 and CGSHI7P49H1_RS04510).

Genes: CGSHI7P49H1_RS00940, CGSHI7P49H1_RS00945, CGSHI7P49H1_RS00045, CGSHI7P49H1_RS02855, CGSHI7P49H1_RS06200, 521005.3.1101.peg, 521005.3.191.peg, CGSHI7P49H1_RS06370, CGSHI7P49H1_RS05620, CGSHI7P49H1_RS04495, CGSHI7P49H1_RS04485, CGSHI7P49H1_RS04490, CGSHI7P49H1_RS04505, CGSHI7P49H1_RS04515, CGSHI7P49H1_RS04500, CGSHI7P49H1_RS04510

Subsystem: Arginine and proline metabolism